Lachnospiraceae oral taxon 107 str F0167 (ModelSEED/AGORA2_models): Histidine metabolism
Organism: an organism or community that the file does not name
4 reactions and 5 genes.
The model file names no subsystems; reactions are grouped by the subsystem or pathway that their identifiers have in BiGG, VMH, KEGG or MetaCyc, so a group may be only a fragment of its pathway.

1. Imidazole Acetaldeyde Dehydrogenase (IMACTD), EC 1.2.1.3
   Water + imidazole-4-acetaldehyde + Nicotinamide adenine dinucleotide => 2 proton + imidazol-4-ylacetate + Nicotinamide adenine dinucleotide - reduced  (cytoplasm)
   Genes: HMPREF0491_RS07645 or HMPREF0491_RS07600

2. phosphoribosyl-ATP pyrophosphatase (PRATPP), EC 3.6.1.31
   Water + 1-(5-Phosphoribosyl)-ATP => proton + Diphosphate + 1-(5-Phosphoribosyl)-AMP  (cytoplasm)
   Genes: HMPREF0491_RS12855 and unknown gene

3. phosphoribosyl-AMP cyclohydrolase (PRAMPC), EC 3.5.4.19
   Water + 1-(5-Phosphoribosyl)-AMP => 1-(5-Phosphoribosyl)-5-[(5-phosphoribosylamino)methylideneamino]imidazole-4-carboxamide  (cytoplasm)
   Genes: unknown gene and HMPREF0491_RS12855

4. Phosphoribosylpyrophosphate Synthetase (PRPPS), EC 2.7.6.1
   ATP + alpha-D-Ribose 5-phosphate <=> AMP + proton + 5-Phospho-alpha-D-ribose 1-diphosphate  (cytoplasm)
   Genes: HMPREF0491_RS03150 or HMPREF0491_RS09310

Genes: HMPREF0491_RS07645, HMPREF0491_RS07600, HMPREF0491_RS12855, HMPREF0491_RS03150, HMPREF0491_RS09310